Purine metabolism in an organism or community that the file does not name
Subsystem of iBova (maureencarey/paradigm), a genome-scale metabolic model of an organism or community that the file does not name. It holds 10 reactions and 1 gene.
The model file names no subsystems; reactions are grouped by the subsystem or pathway that their identifiers have in BiGG, VMH, KEGG or MetaCyc, so a group may be only a fragment of its pathway.

- ATP + IDP => ADP + ITP in the cytoplasm. Nucleoside diphosphate kinase  ATPIDP (EC 2.7.4.6), no gene assigned.
- 5-Amino-1-(5-Phospho-D-ribosyl)imidazole-4-carboxamide + Diphosphate => C04051 + 5-Phospho-alpha-D-ribose 1-diphosphate in the cytoplasm. Adenine phosphoribosyltransferase (EC 2.4.2.7), encoded by BOVATA_040900.
- Guanine + H+ + 5-Phospho-alpha-D-ribose 1-diphosphate => GMP + Diphosphate in the cytoplasm. GMP:diphosphate 5-phospho-alpha-D-ribosyltransferase (EC 2.4.2.8, 2.4.2.22, 2.4.2.7), no gene assigned.
- GMP + H2O => Guanosine + H+ + Phosphate in the cytoplasm. GMP-5'-nucleotidase (EC 3.1.3.5), no gene assigned.
- DGDP + H+ + Phosphoenolpyruvate => DGTP + Pyruvate in the cytoplasm. DGTP:pyruvate 2-O-phosphotransferase, cytosol (EC 2.7.1.40), no gene assigned.
- GTP => 3',5'-Cyclic GMP + H+ + Diphosphate in the cytoplasm. Guanylate cyclase (EC 4.6.1.1, 4.6.1.2), no gene assigned.
- 3',5'-Cyclic GMP + H2O => GMP in the cytoplasm. Guanosine 3',5'-cyclic phosphate 5'-nucleotidohydrolase (EC 3.1.4.17, 3.1.4.35), no gene assigned.
- DADP + H+ + Phosphoenolpyruvate => DATP + Pyruvate in the cytoplasm. DATP:pyruvate O2-phosphotransferase Purine metabolism EC:2.7.1.40, no gene assigned.
- ATP + DGDP + H+ => ADP + DGTP in the cytoplasm. ATP:dGDP phosphotransferase, mitochondria (EC 2.7.4.6), no gene assigned.
- ATP + GDP + H+ => ADP + GTP in the cytoplasm. ATP:GDP phosphotransferase, mitochondria (EC 2.7.4.6), no gene assigned.